One subsystem of 997890.6 (emmamglass/PATHGENN), a genome-scale metabolic model of Bacteroides uniformis CL03T12C37: 6 reactions and 16 genes.
The model file names no subsystems; reactions are grouped by the subsystem or pathway that their identifiers have in BiGG, VMH, KEGG or MetaCyc, so a group may be only a fragment of its pathway.
Gene identifiers with a prefix, such as rdp:RD2015_1133, appear to be sequence matches in KEGG and can belong to other species.

1. Digalactosyl-diacylglycerol galactohydrolase, EC 3.2.1.22
   2,3-Di-O-acyl-1-O-(6-O-alpha-D-galactosyl-beta-D-galactosyl)-D- glycerol + H2O <=> MGDG + alpha-D-Galactose  (cytosol)
   Genes: rdp:RD2015_1133 or bun:Bun01g_23620 or bun:Bun01g_01040 or bcel:BcellWH2_00729 or psac:PSM36_3059 or scn:Solca_1514

2. Phosphatidylglycerol:Membrane-Derived-Oligosaccharide-D-Glucose Glycerophosphotransferase, EC 2.7.8.20
   Phosphatidylglycerol + Diglucosyl-diacylglycerol <=> Glycerophosphoglycoglycerolipid + 1,2-Diacyl-sn-glycerol  (cytosol)
   Genes: merd:EB233_23645 or pana:BBH88_17135 or bun:Bun01g_09860

3. UDPglucose:1,2-diacylglycerol 3-D-glucosyltransferase, EC 2.4.1.157, 2.4.1.336
   UDP-glucose + 1,2-Diacyl-sn-glycerol <=> Glcbeta1->3acyl2Gro + UDP  (cytosol)
   Genes: sli:Slin_3861 or gob:Gobs_4704

4. Acyl-Coa:1,2-Diacyl-Sn-Glycerol O-Acyltransferase, EC 2.3.1.20
   Triglyceride + CoA <=> Acyl-CoA + 1,2-Diacyl-sn-glycerol  (cytosol)
   Genes: psuu:Psuf_090640

5. ATP:1,2-diacylglycerol 3-phosphotransferase, EC 2.7.1.107
   ATP + 1,2-Diacyl-sn-glycerol <=> ADP + H+ + 1,2-diacyl-sn-glycerol 3-phosphate  (cytosol)
   Genes: bun:Bun01g_17650 or bun:Bun01g_28510 or bun:Bun01g_27930

6. ATP:glycerol 3-phosphotransferase, EC 2.7.1.30
   ATP + Glycerol <=> ADP + H+ + Glycerol-3-phosphate  (cytosol)
   Genes: bhf:C3V43_10805

Genes: rdp:RD2015_1133, bun:Bun01g_23620, bun:Bun01g_01040, bcel:BcellWH2_00729, psac:PSM36_3059, scn:Solca_1514, merd:EB233_23645, pana:BBH88_17135, bun:Bun01g_09860, sli:Slin_3861, gob:Gobs_4704, psuu:Psuf_090640, bhf:C3V43_10805, bun:Bun01g_17650, bun:Bun01g_28510, bun:Bun01g_27930

Subsystem: Glycerolipid metabolism